One subsystem of AGORA2 Lactococcus garvieae DCC43, a genome-scale metabolic model of Lactococcus garvieae DCC43, version 2.01: 62 reactions and 51 genes.
Reactions are grouped by the subsystem they have in other AGORA2 strains.

1. Adenylate Kinase, EC 2.7.4.3
   AMP + ATP <=> 2 ADP  (cytoplasm)
   Genes: 1231377.3.106_17.peg
   Rhea 12976; KEGG R00127; MetaNetX MNXR95450

2. Adentylate Kinase (GTP), EC 2.7.4.10, 2.7.4.4
   AMP + GTP <=> ADP + GDP  (cytoplasm)
   Genes: 1231377.3.106_17.peg
   MetaNetX MNXR95452

3. Adenylate Cyclase, EC 4.6.1.1
   ATP => 3,5-cyclic AMP(1-) + Diphosphate  (cytoplasm)
   Genes: C426_RS07835 or WP_003136080.1 or C426_RS07835 or WP_003136080.1
   Rhea 15392; KEGG R00089; MetaNetX MNXR95444

4. Adenosine Kinase, EC 2.7.1.20, 2.7.1.74
   Adenosine + ATP => ADP + AMP + H+  (cytoplasm)
   Genes: C426_RS03950 or WP_003135155.1
   Rhea 20827; KEGG R00185; MetaNetX MNXR95456

5. ADPribose Diphosphatase, EC 3.6.1.13
   ADPribose + H2O => AMP + 2 H+ + alpha-D-Ribose 5-phosphate  (cytoplasm)
   Genes: WP_004259465.1 or C426_RS08665 or WP_003136348.1 or C426_RS01110
   MetaNetX MNXR95480

6. 3, 5-Bisphosphate Nucleotidase, EC 3.1.3.7, 3.1.3.97
   H2O + adenosine 3,5-bismonophosphate(4-) => AMP + phosphate  (cytoplasm)
   Rhea 10043; KEGG R00188; MetaNetX MNXR96321

7. ATPcytidine 5-Phosphotransferase, EC 2.7.1.213, 2.7.1.48
   ATP + Cytidine => ADP + CMP + H+  (cytoplasm)
   Genes: C426_RS05305 or udk
   Rhea 24677; KEGG R00513; MetaNetX MNXR97041

8. cytidine kinase (GTP), EC 2.7.1.213, 2.7.1.48
   Cytidine + GTP => CMP + GDP + H+  (cytoplasm)
   Genes: C426_RS05305 or udk
   Rhea 28165; KEGG R00517; MetaNetX MNXR97042

9. Cytidylate Kinase (CMP), EC 2.7.4.14, 2.7.4.25
   ATP + CMP <=> ADP + CDP  (cytoplasm)
   Genes: WP_003134967.1 or C426_RS03255
   Rhea 11603; KEGG R00512; MetaNetX MNXR97047

10. adenylate kinase (CTP)
   AMP + CTP <=> ADP + CDP  (cytoplasm)
   Genes: 1231377.3.106_17.peg

11. Nucleoside-Diphosphate Kinase (ATP:CDP), EC 2.7.4.6
   ATP + CDP <=> ADP + CTP  (cytoplasm)
   Genes: C426_RS02110 or WP_003134639.1
   Rhea 25240; KEGG R00570; MetaNetX MNXR101936

12. ribonucleoside-triphosphate reductase (CTP), EC 1.17.4.2
   CTP + Reduced thioredoxin => dCTP + H2O + Oxidized thioredoxin  (cytoplasm)
   Genes: C426_RS02850
   KEGG R02022; MetaNetX MNXR104076

13. adenylate kinase (dCTP)
   AMP + dCTP <=> ADP + dCDP  (cytoplasm)
   Genes: 1231377.3.106_17.peg

14. Cytidylate Kinase (dCMP), EC 2.7.4.13, 2.7.4.14, 2.7.4.25
   ATP + dCMP <=> ADP + dCDP  (cytoplasm)
   Genes: WP_003134967.1 or C426_RS03255
   Rhea 25097; KEGG R01665; MetaNetX MNXR97053

15. Nucleoside-Diphosphate Kinase (ATP:dCDP), EC 2.7.4.6
   ATP + dCDP <=> ADP + dCTP  (cytoplasm)
   Genes: C426_RS02110 or WP_003134639.1
   Rhea 27681; KEGG R02326; MetaNetX MNXR101939

16. Ribonucleoside-Diphosphate Reductase (CDP), EC 1.17.4.1
   CDP + Reduced thioredoxin => dCDP + H2O + Oxidized thioredoxin  (cytoplasm)
   Genes: (C426_RS03905 or C426_RS03910 or C426_RS06055) and (C426_RS06045 or C426_RS03920) and C426_RS06050
   KEGG R02024; MetaNetX MNXR104064

17. Deoxyadenosine Deaminase, EC 3.5.4.4
   2-deoxyadenosine + H2O + H+ => Deoxyinosine + Ammonium  (cytoplasm)
   Genes: WP_003134834.1 or C426_RS02765
   Rhea 28193; KEGG R02556; MetaNetX MNXR97076

18. Deoxyadenosine Kinase, EC 2.7.1.145, 2.7.1.74, 2.7.1.76
   ATP + 2-deoxyadenosine => ADP + dAMP(2-) + H+  (cytoplasm)
   Genes: (C426_RS10445 or WP_003136757.1 or C426_RS01160 or WP_004259512.1) and (C426_RS10445 or C426_RS01160)
   Rhea 23455; KEGG R02089; MetaNetX MNXR97079

19. ATP:AMP Phosphotransferase Ec:2.7.4.11
   ATP + dAMP(2-) <=> ADP + dADP  (cytoplasm)
   Genes: WP_003134507.1 or C426_RS00550
   MetaNetX MNXR68634

20. adenylate kinase (dATP)
   AMP + dATP <=> ADP + dADP  (cytoplasm)
   Genes: 1231377.3.106_17.peg

21. guanylate kinase (GMPdATP), EC 2.7.4.8
   dATP + GMP <=> dADP + GDP  (cytoplasm)
   Genes: C426_RS01175 or WP_004259524.1
   MetaNetX MNXR69139

22. Nucleoside-Diphosphate Kinase (ATP:dADP), EC 2.7.4.6
   ATP + dADP <=> ADP + dATP  (cytoplasm)
   Genes: C426_RS02110 or WP_003134639.1
   Rhea 27677; KEGG R01137; MetaNetX MNXR101940

23. Deoxyuridine Kinase (ATP:Deoxyuridine), EC 2.7.1.145, 2.7.1.21
   ATP + Deoxyuridine => ADP + dUMP + H+  (cytoplasm)
   Genes: WP_042753313.1 or C426_RS09950
   Rhea 28209; KEGG R02099; MetaNetX MNXR97817

24. Thymidylate Synthase, EC 2.1.1.45
   dUMP + 5,10-Methylenetetrahydrofolate => 7,8-Dihydrofolate + dTMP  (cytoplasm)
   Genes: 1231377.3.1543_20.peg
   KEGG R02101; MetaNetX MNXR104889

25. DTMP Kinase, EC 2.7.4.12, 2.7.4.13, 2.7.4.9
   ATP + dTMP => ADP + dTDP  (cytoplasm)
   Genes: C426_RS01810 or WP_042753064.1
   Rhea 13520; KEGG R02094; MetaNetX MNXR97804

26. adenylate kinase (dTTP)
   AMP + dTTP <=> ADP + dTDP  (cytoplasm)
   Genes: 1231377.3.106_17.peg

27. Nucleoside-Diphosphate Kinase (ATP:dTDP), EC 2.7.4.6
   ATP + dTDP <=> ADP + dTTP  (cytoplasm)
   Genes: C426_RS02110 or WP_003134639.1
   Rhea 27685; KEGG R02093; MetaNetX MNXR101937

28. ATP:dUMP Phosphotransferase, EC 3.2.1.18
   ATP + dUMP <=> ADP + dUDP  (cytoplasm)
   Genes: C426_RS01175 or WP_004259524.1 or WP_042753064.1
   MetaNetX MNXR70065

29. adenylate kinase (dUTP)
   AMP + dUTP <=> ADP + dUDP  (cytoplasm)
   Genes: 1231377.3.106_17.peg

30. Nucleoside-Diphosphate Kinase (ATP:dUDP), EC 2.7.4.6
   ATP + dUDP <=> ADP + dUTP  (cytoplasm)
   Genes: C426_RS02110 or WP_003134639.1
   Rhea 28585; KEGG R02331; MetaNetX MNXR101938

31. Deoxyuridine Phosphorylase, EC 2.4.2.1, 2.4.2.2, 2.4.2.3, 2.4.2.4
   Deoxyuridine + phosphate <=> 2-Deoxy-D-ribose 1-phosphate + uracil  (cytoplasm)
   Genes: C426_RS05820 or C426_RS05815 or C426_RS07525 or WP_004260288.1 or WP_003135683.1 or WP_003135681.1
   Rhea 22827; KEGG R02484; MetaNetX MNXR97818

32. Inosine hydrolase, EC 3.2.2.8
   H2O + Inosine => Hypoxanthine + D-ribose  (cytoplasm)
   Genes: WP_003136073.1
   MetaNetX MNXR69281

33. Nucleoside-Diphosphate Kinase (ATP:GDP), EC 2.7.4.6
   ATP + GDP <=> ADP + GTP  (cytoplasm)
   Genes: C426_RS02110 or WP_003134639.1
   Rhea 27689; KEGG R00330; MetaNetX MNXR96119

34. Nucleoside-Diphosphate Kinase (ATP:DIDP), EC 2.7.4.6
   ATP + dIDP <=> ADP + dITP(4-)  (cytoplasm)
   Genes: WP_003134639.1
   Rhea 30942; KEGG R03530; MetaNetX MNXR101934

35. Nucleoside-Diphosphate Kinase (ATP:UDP), EC 2.7.4.6
   ATP + UDP <=> ADP + UTP  (cytoplasm)
   Genes: 1231377.3.424_16.peg
   Rhea 25101; KEGG R00156; MetaNetX MNXR101935

36. CTP Synthase (NH3), EC 6.3.4.2
   ATP + Ammonium + UTP => ADP + CTP + 2 H+ + phosphate  (cytoplasm)
   Genes: C426_RS06550
   Rhea 16600; KEGG R00571; MetaNetX MNXR96944

37. UTPcytidine 5-phosphotransferase, EC 2.7.1.48
   Cytidine + UTP => CMP + H+ + UDP  (cytoplasm)
   Genes: C426_RS05305 or udk
   MetaNetX MNXR73672

38. ribonucleoside-triphosphate reductase (UTP), EC 1.17.4.2
   Reduced thioredoxin + UTP => dUTP + H2O + Oxidized thioredoxin  (cytoplasm)
   Genes: C426_RS02850
   KEGG R02023; MetaNetX MNXR104079

39. Uridine triphosphate:AMP phosphotransferase, EC 2.7.4.10
   AMP + UTP <=> ADP + UDP  (cytoplasm)
   Genes: 1231377.3.106_17.peg
   MetaNetX MNXR73615

40. ATP:nucleoside-phosphate phosphotransferase
   ATP + Nucleoside phosphate <=> ADP + Nucleoside diphosphate  (cytoplasm)
   Genes: C426_RS01175 or WP_004259524.1

41. Purine-Nucleoside Phosphorylase (Adenosine), EC 2.4.2.1
   Adenosine + phosphate <=> Adenine + alpha-D-Ribose 1-phosphate  (cytoplasm)
   Genes: C426_RS05820 or C426_RS05815 or WP_003135681.1 or WP_003135683.1
   Rhea 27645; KEGG R01561; MetaNetX MNXR103343

42. Purine-Nucleoside Phosphorylase (Xanthosine), EC 2.4.2.-, 2.4.2.1
   phosphate + xanthosine <=> alpha-D-Ribose 1-phosphate + Xanthine  (cytoplasm)
   Genes: C426_RS05815 or C426_RS05820 or WP_003135681.1 or WP_003135683.1
   Rhea 27641; KEGG R02297; MetaNetX MNXR103349

43. Ribonucleoside-Diphosphate Reductase (ADP), EC 1.17.4.1
   ADP + Reduced thioredoxin => dADP + H2O + Oxidized thioredoxin  (cytoplasm)
   Genes: (C426_RS03905 or C426_RS03910 or C426_RS06055) and (C426_RS06045 or C426_RS03920) and C426_RS06050
   KEGG R02017; MetaNetX MNXR104060

44. Ribonucleoside-Diphosphate Reductase (GDP), EC 1.17.4.1
   GDP + Reduced thioredoxin => dGDP + H2O + Oxidized thioredoxin  (cytoplasm)
   Genes: (C426_RS03905 or C426_RS06055 or C426_RS03910) and C426_RS06050 and (C426_RS03920 or C426_RS06045)
   KEGG R02019; MetaNetX MNXR104062

45. adenylate kinase (dGTP)
   AMP + dGTP <=> ADP + dGDP  (cytoplasm)
   Genes: 1231377.3.106_17.peg

46. Deoxyguanylate Kinase (dGMP:ATP), EC 2.7.4.12, 2.7.4.13, 2.7.4.8
   ATP + dGMP <=> ADP + dGDP  (cytoplasm)
   Genes: WP_004259524.1 or C426_RS01175 or C426_RS01175 or WP_004259524.1
   Rhea 12700; KEGG R02090; MetaNetX MNXR97320

47. Nucleoside-Diphosphate Kinase (ATP:dGDP), EC 2.7.4.6
   ATP + dGDP <=> ADP + dGTP  (cytoplasm)
   Genes: C426_RS02110 or WP_003134639.1
   Rhea 27693; KEGG R01857; MetaNetX MNXR96118

48. Nucleoside triphosphate tripolyhydrolase, EC 3.1.5.1
   dGTP + H2O => Deoxyguanosine + triphosphate(5-)  (cytoplasm)
   Genes: C426_RS08795
   MetaNetX MNXR69563

49. ATP:Deoxyguanosine 5-Phosphotransferase, EC 2.7.1.113
   ATP + Deoxyguanosine => ADP + dGMP + H+  (cytoplasm)
   Genes: ((C426_RS01160 or WP_004259512.1 or C426_RS10445 or WP_003136757.1) and (C426_RS01160 or C426_RS10445)) or C426_RS01160 or C426_RS10445
   MetaNetX MNXR1527

50. adenylate kinase (Inorganic triphosphate), EC 2.7.4.3
   AMP + triphosphate(5-) <=> ADP + Diphosphate  (cytoplasm)
   Genes: WP_003134507.1 or C426_RS00550
   MetaNetX MNXR480

51. Ribonucleoside-Diphosphate Reductase (UDP), EC 1.17.4.1
   Reduced thioredoxin + UDP => dUDP + H2O + Oxidized thioredoxin  (cytoplasm)
   Genes: (C426_RS03905 or C426_RS06055 or C426_RS03910) and C426_RS06050 and (C426_RS06045 or C426_RS03920)
   KEGG R02018; MetaNetX MNXR104066

52. ribonucleoside-triphosphate reductase (ATP), EC 1.17.4.2
   ATP + Reduced thioredoxin => dATP + H2O + Oxidized thioredoxin  (cytoplasm)
   Genes: C426_RS02850
   KEGG R02014; MetaNetX MNXR104070

53. ribonucleoside-triphosphate reductase (GTP), EC 1.17.4.2
   GTP + Reduced thioredoxin => dGTP + H2O + Oxidized thioredoxin  (cytoplasm)
   Genes: C426_RS02850
   KEGG R02020; MetaNetX MNXR104073

54. Thymidine Kinase (ATP:Thymidine), EC 2.7.1.145, 2.7.1.21
   ATP + Thymidine => ADP + dTMP + H+  (cytoplasm)
   Genes: WP_042753313.1 or C426_RS09950
   KEGG R01567; MetaNetX MNXR104885

55. UMP Kinase, EC 2.7.4.14, 2.7.4.22, 2.7.4.4
   ATP + UMP <=> ADP + UDP  (cytoplasm)
   Genes: WP_003134507.1 or C426_RS00550 or C426_RS01175 or WP_004259524.1
   KEGG R00158; MetaNetX MNXR105118

56. Adenylosuccinate Synthase, EC 6.3.4.4
   L-aspartate + GTP + IMP => N6-(1,2-Dicarboxyethyl)-AMP + GDP + 2 H+ + phosphate  (cytoplasm)
   Genes: 1231377.3.277.peg
   Rhea 15756; KEGG R01135; MetaNetX MNXR95495

57. ITPcytidine 5-phosphotransferase, EC 2.7.4.14
   Cytidine + ITP(3-) => CMP + H+ + IDP(3-)  (cytoplasm)
   Genes: C426_RS03255 or WP_003134967.1
   MetaNetX MNXR73711

58. Nucleoside-Diphosphate Kinase (ATP:IDP), EC 2.7.4.6
   ATP + IDP(3-) <=> ADP + ITP(3-)  (cytoplasm)
   Genes: C426_RS02110 or WP_003134639.1
   Rhea 30350; KEGG R00722; MetaNetX MNXR101941

59. Guanylate Kinase (GMP:ATP), EC 2.7.4.8
   ATP + GMP <=> ADP + GDP  (cytoplasm)
   Genes: C426_RS01175 or WP_004259524.1 or C426_RS01175 or WP_004259524.1
   Rhea 20783; KEGG R00332; MetaNetX MNXR100144

60. GMP Reductase, EC 1.7.1.7
   GMP + 2 H+ + NADPH => IMP + NADP+ + Ammonium  (cytoplasm)
   Genes: 1231377.3.453.peg
   Rhea 17188; KEGG R01134; MetaNetX MNXR100382

61. IMP Dehydrogenase, EC 1.1.1.205
   H2O + IMP + NAD+ => H+ + NADH + Xanthosine 5-phosphate  (cytoplasm)
   Genes: 1231377.3.1516_19.peg
   Rhea 11711; KEGG R01130; MetaNetX MNXR100830

62. GMP Synthase, EC 6.3.5.2
   ATP + L-glutamine + H2O + Xanthosine 5-phosphate => AMP + L-glutamate + GMP + 2 H+ + Diphosphate  (cytoplasm)
   Genes: 1231377.3.147_17.peg
   Rhea 11683; KEGG R01231; MetaNetX MNXR100384

Subsystem: Nucleotide interconversion